Transport in Gardnerella vaginalis
Subsystem of 2702.512 (emmamglass/bacterialvaginosis_interactions), a genome-scale metabolic model of Gardnerella vaginalis. It holds 61 reactions.
The model file names no subsystems; reactions are grouped by the subsystem or pathway that their identifiers have in BiGG, VMH, KEGG or MetaCyc, so a group may be only a fragment of its pathway.

1. Fe (III) Reductase (methylmenaquinone 7: 2H per 2 e-) (rxn13703_c)
   2 fe3 [extracellular] + methymenaquinol 7 [extracellular] ⇌ 2 Fe2+ [cytosol] + methylmenaquinone 7 [cytosol] + 2 H+ [cytosol]

2. Co(III) Reductase: S. oneidensis (rxn13679_c)
   2 Co3+ [extracellular] + methymenaquinol 7 [extracellular] ⇌ 2 H+ [cytosol] + 2 Co2+ [cytosol] + methylmenaquinone 7 [cytosol]

3. Rxnbwi-115367.Ce (rxn05166_c)
   Co2+ [extracellular] + H2O [extracellular] + ATP [cytosol] ⇌ ADP [cytosol] + Phosphate [cytosol] + H+ [cytosol] + Co2+ [cytosol]

4. Tetrathionate Reductase (rxn13752_c)
   Tetrathionate [extracellular] + methymenaquinol 7 [extracellular] ⇌ 2 H2S2O3 [cytosol] + methylmenaquinone 7 [cytosol]

5. Sulfite Reductase (methylmenaquinone) (rxn13746_c)
   Sulfite [extracellular] + 3 methymenaquinol 7 [extracellular] ⇌ 3 H2O [cytosol] + H2S [cytosol] + 3 methylmenaquinone 7 [cytosol]

6. fructoselysine transporter via diffusion (extracellular) (rxn08534_c)
   fructoselysine [extracellular] ⇌ fructoselysine [cytosol]

7. Fructoselysine transport via proton symport (periplasm) (rxn08533_c)
   fructoselysine [extracellular] + H+ [extracellular] ⇌ H+ [cytosol] + fructoselysine [cytosol]

8. UDP-N-acetyl-D-glucosamine transport via diffusion (extracellular to periplasm) (rxn09342_c)
   UDP-N-acetylglucosamine [extracellular] ⇌ UDP-N-acetylglucosamine [cytosol]

9. manganese transport in via permease (no H+) (rxn08947_c)
   Mn2+ [extracellular] ⇌ Mn2+ [cytosol]

10. catechol transport via diffusion (extracellular to periplasm) (rxn12789_c)
   Catechol [extracellular] ⇌ Catechol [cytosol]

11. Acyl-[acyl-carrier-protein] transporter, mitochondrial (rxn13152_c)
   Acetyl-ACP [extracellular] ⇌ Acetyl-ACP [cytosol]

12. TRANS-RXN0-479.cp (rxn29219_c)
   Selenite [extracellular] + H2O [extracellular] + ATP [cytosol] ⇌ ADP [cytosol] + Phosphate [cytosol] + H+ [cytosol] + Selenite [cytosol]

13. calcium (Ca+2) transport via diffusion (extracellular to periplasm) (rxn08186_c)
   Ca2+ [extracellular] ⇌ Ca2+ [cytosol]

14. Intracellular_FADH2_transport (rxn31570_c)
   FADH2 [extracellular] ⇌ FADH2 [cytosol]

15. TRANS-RXN0-480.cp (rxn29220_c)
   Selenocysteine [extracellular] ⇌ Selenocysteine [cytosol]

16. fatty acid peroxisomal transport (rxn09842_c)
   tetracosanoate [extracellular] ⇌ tetracosanoate [cytosol]

17. Chloride/Proton Antiport (rxn08233_c)
   2 Cl- [extracellular] + H+ [extracellular] ⇌ H+ [cytosol] + 2 Cl- [cytosol]

18. 3-Methyl-2-oxopentanoate transport, diffusion, mitochondrial (rxn09798_c)
   3MOP [extracellular] ⇌ 3MOP [cytosol]

19. Dipeptide transport (met-ala) (rxn30281_c)
   L-met-L-ala [extracellular] ⇌ L-met-L-ala [cytosol]

20. Trans-Rxnavi-26433.Ce.Brachyexp.Cpd0-1133_Cpd0-1133 (rxn29456_c)
   Celloheptaose [extracellular] ⇌ Celloheptaose [cytosol]

21. dAMP transport via diffusion (extracellular to periplasm) (rxn08303_c)
   dAMP [extracellular] ⇌ dAMP [cytosol]

22. Dipeptide transport (ala-leu) (rxn30267_c)
   L-ala-L-leu [extracellular] ⇌ L-ala-L-leu [cytosol]

23. LalaDgluMdapDala (pentapeptide) transport via diffusion (extracellular to periplasm) (rxn08009_c)
   L-alanine-D-glutamate-meso-2,6-diaminoheptanedioate-D-alanine [extracellular] ⇌ L-alanine-D-glutamate-meso-2,6-diaminoheptanedioate-D-alanine [cytosol]

24. L-Prolinylglycine transport via diffusion (extracellular to periplasm) (rxn09190_c)
   L-Prolinylglycine [extracellular] ⇌ L-Prolinylglycine [cytosol]

25. rxn43341_c, EC 7.2.4.2
   Oxaloacetate [extracellular] + H+ [extracellular] + 2 Na+ [extracellular] ⇌ CO2 [cytosol] + Pyruvate [cytosol] + 2 Na+ [cytosol]

26. all-trans-Octaprenyl diphosphate (rxn09732_c)
   Farnesylfarnesylgeraniol [extracellular] ⇌ Farnesylfarnesylgeraniol [cytosol]

27. fatty acid peroxisomal transport via ABC system (rxn09851_c)
   Tetradecenoyl-CoA [extracellular] + H2O [extracellular] + ATP [cytosol] ⇌ Tetradecenoyl-CoA [cytosol] + ADP [cytosol] + Phosphate [cytosol] + H+ [cytosol]

28. Transport of dethiobiotin, mitochondrial (rxn13121_c)
   Dethiobiotin [extracellular] ⇌ Dethiobiotin [cytosol]

29. Thiamine Diphosphate Transport (Plastidial Membrane) (rxn32561_c)
   TPP [extracellular] ⇌ TPP [cytosol]

30. Acyl-[acyl-carrier-protein] transporter (rxn32377_c)
   hexadecanoyl-acp [extracellular] ⇌ hexadecanoyl-acp [cytosol]

31. sphinganine 1-phosphate endoplasmic reticular transport (rxn13396_c)
   Sphinganine 1-phosphate [extracellular] ⇌ Sphinganine 1-phosphate [cytosol]

32. Dipeptide transport (ala-his) (rxn30265_c)
   L-ala-L-his [extracellular] ⇌ L-ala-L-his [cytosol]

33. JM_Cre_733 (rxn34088_c)
   Citrate [extracellular] + Oxaloacetate [extracellular] + H+ [extracellular] ⇌ Oxaloacetate [cytosol] + H+ [cytosol] + Citrate [cytosol]

34. farnesyl diphosphate transport (mitochondrial) (rxn13290_c)
   Farnesyldiphosphate [extracellular] ⇌ Farnesyldiphosphate [cytosol]

35. sulfite transport via diffusion (extracellular to periplasm) (rxn09260_c)
   Sulfite [extracellular] ⇌ Sulfite [cytosol]

36. squalene endoplamic reticular transport (rxn09639_c)
   Supraene [extracellular] ⇌ Supraene [cytosol]

37. magnesium transport in/out via permease (no H+) (rxn05616_c), EC 1.A.35.-.-
   Mg [extracellular] ⇌ Mg [cytosol]

38. 3-methyl-2-oxobutanoate transport, diffusion (rxn34138_c)
   3-Methyl-2-oxobutanoate [extracellular] ⇌ 3-Methyl-2-oxobutanoate [cytosol]

39. Trans-Rxnbwi-115486.Ce.Maizeexp.D-Ala-D-Ala_D-Ala-D-Ala (rxn29313_c)
   Ala-Ala [extracellular] ⇌ Ala-Ala [cytosol]

40. Dipeptide transport (ala-gln) (rxn30269_c)
   L-ala-L-gln [extracellular] ⇌ L-ala-L-gln [cytosol]

41. 5-Methyltetrahydrofolate mitochondrial transport via diffusion (rxn09789_c)
   5-Methyltetrahydrofolate [extracellular] ⇌ 5-Methyltetrahydrofolate [cytosol]

42. - (rxn32282_c)
   Malonyl-CoA [extracellular] ⇌ Malonyl-CoA [cytosol]

43. D-Glucose Transport Via Pep:Pyr Pts (rxn05226_c)
   D-Glucose [extracellular] + Phosphoenolpyruvate [cytosol] → Pyruvate [cytosol] + D-glucose-6-phosphate [cytosol]

44. Cotransport of L-cysteine and H+ (rxn47074_c)
   2 H+ [extracellular] + 2 L-Cysteine [extracellular] ⇌ 2 H+ [cytosol] + 2 L-Cysteine [cytosol]

45. L-Valine Transport In Via Sodium Symport (rxn05242_c)
   L-Valine [extracellular] + Na+ [extracellular] ⇌ L-Valine [cytosol] + Na+ [cytosol]

46. Cotransport of L-glycine and H+ (rxn42058_c)
   2 Glycine [extracellular] + 2 H+ [extracellular] ⇌ 2 Glycine [cytosol] + 2 H+ [cytosol]

47. L-threonine  via sodium symport (periplasm) (rxn09306_c)
   L-Threonine [extracellular] + Na+ [extracellular] ⇌ L-Threonine [cytosol] + Na+ [cytosol]

48. - (rxn32502_c)
   L-Glutamate [extracellular] + L-Proline [extracellular] ⇌ L-Glutamate [cytosol] + L-Proline [cytosol]

49. ATP phosphohydrolase (polar-amino-acid-importing) (rxn18579_c), EC 3.6.3.21
   H2O [extracellular] + ATP [cytosol] + L-Tyrosine [extracellular] → ADP [cytosol] + Phosphate [cytosol] + H+ [cytosol] + L-Tyrosine [cytosol]

50. sodium independent glutamine/arginine exchange (rxn27379_c)
   L-Arginine [extracellular] + L-Glutamine [extracellular] ⇌ L-Arginine [cytosol] + L-Glutamine [cytosol]

51. Cotransport of L-histidine and H+ (rxn44825_c)
   2 H+ [extracellular] + 2 L-Histidine [extracellular] ⇌ 2 H+ [cytosol] + 2 L-Histidine [cytosol]

52. Cotransport of L-methionine and H+ (rxn47471_c)
   2 L-Methionine [extracellular] + 2 H+ [extracellular] ⇌ 2 L-Methionine [cytosol] + 2 H+ [cytosol]

53. L-Isoleucine Transport In Via Sodium Symport (rxn05241_c)
   L-Isoleucine [extracellular] + Na+ [extracellular] ⇌ L-Isoleucine [cytosol] + Na+ [cytosol]

54. Atp Phosphohydrolase (Polar-Amino-Acid-Importing) (rxn05151_c), EC 3.6.3.21
   L-Lysine [extracellular] + H2O [extracellular] + ATP [cytosol] → ADP [cytosol] + Phosphate [cytosol] + L-Lysine [cytosol] + H+ [cytosol]

55. Cotransport of L-serine and H+ (rxn42988_c)
   2 L-Serine [extracellular] + 2 H+ [extracellular] ⇌ 2 L-Serine [cytosol] + 2 H+ [cytosol]

56. Cotransport of L-phenylalanine and H+ (rxn40745_c)
   2 L-Phenylalanine [extracellular] + 2 H+ [extracellular] ⇌ 2 L-Phenylalanine [cytosol] + 2 H+ [cytosol]

57. Cotransport of L-leucine and H+ (rxn46214_c)
   2 H+ [extracellular] + 2 L-Leucine [extracellular] ⇌ 2 H+ [cytosol] + 2 L-Leucine [cytosol]

58. Asparagine/Na+ symporter (rxn34491_c)
   L-Asparagine [extracellular] + Na+ [extracellular] ⇌ L-Asparagine [cytosol] + Na+ [cytosol]

59. Cotransport of L-alanine and H+ (rxn47859_c)
   2 L-Alanine [extracellular] + 2 H+ [extracellular] ⇌ 2 L-Alanine [cytosol] + 2 H+ [cytosol]

60. Aspartate:Na+ symporter (rxn34357_c)
   L-Aspartate [extracellular] + Na+ [extracellular] ⇌ L-Aspartate [cytosol] + Na+ [cytosol]

61. tryptophan uptake (rxn05222_c)
   L-Tryptophan [extracellular] ⇌ L-Tryptophan [cytosol]